Metabolic pathways - Calothrix sp. PCC 7507 (part 3 of 7)
KEGG pathway calo01100
Organism: Calothrix sp. PCC 7507 (Prokaryotes > Bacteria > Cyanobacteriota > Calothrix)
The steps and any description are KEGG's general ones. This genome's genes are matched to them by orthology.

Pyruvate oxidation, pyruvate => acetyl-CoA (module M00307, complete in this genome)
Alternative to steps 1-3: Pyruvate <=> Acetyl-CoA. Pyruvate + CoA + NAD+ <=> Acetyl-CoA + CO2 + NADH + H+ (R00209, EC 1.2.1.104). Catalysed by pyruvate dehydrogenase E1 component subunit alpha: Cal7507_5998; pyruvate dehydrogenase E1 component subunit beta: Cal7507_0918; dihydrolipoyl dehydrogenase: Cal7507_5463; pyruvate dehydrogenase E2 component (dihydrolipoyllysine-residue acetyltransferase): Cal7507_4616. Alternatively: 2 Reduced ferredoxin + Acetyl-CoA + CO2 + 2 H+ <=> 2 Oxidized ferredoxin + Pyruvate + CoA (R01196, EC 1.2.7.1). Catalysed by pyruvate-ferredoxin/flavodoxin oxidoreductase: Cal7507_5433. Alternatively: Pyruvate + CoA + Oxidized flavodoxin <=> Acetyl-CoA + CO2 + Reduced flavodoxin (R10866, EC 1.2.8.1). Catalysed by pyruvate-ferredoxin/flavodoxin oxidoreductase: Cal7507_5433.
(4) Enzyme N6-(dihydrolipoyl)lysine <=> Enzyme N6-(lipoyl)lysine. Enzyme N6-(dihydrolipoyl)lysine + NAD+ <=> Enzyme N6-(lipoyl)lysine + NADH + H+ (R07618, EC 1.8.1.4). Catalysed by dihydrolipoyl dehydrogenase: Cal7507_5463.

dTDP-L-Rha biosynthesis, Glc-1P => dTDP-L-Rha (module M00793, complete in this genome)
(1) D-Glucose 1-phosphate <=> dTDP-glucose. dTTP + D-Glucose 1-phosphate <=> Diphosphate + dTDP-glucose (R02328, EC 2.7.7.24). Catalysed by glucose-1-phosphate thymidylyltransferase: Cal7507_2067.
(2) dTDP-glucose <=> dTDP-4-oxo-6-deoxy-D-glucose. dTDP-glucose <=> dTDP-4-oxo-6-deoxy-D-glucose + H2O (R06513, EC 4.2.1.46). Catalysed by dTDP-glucose 4,6-dehydratase: Cal7507_2066.
(3) dTDP-4-oxo-6-deoxy-D-glucose <=> dTDP-4-dehydro-beta-L-rhamnose (R06514, EC 5.1.3.13). Catalysed by dTDP-4-dehydrorhamnose 3,5-epimerase: Cal7507_1484, Cal7507_2068.
(4) dTDP-4-dehydro-beta-L-rhamnose <=> dTDP-L-rhamnose. dTDP-L-rhamnose + NADP+ <=> dTDP-4-dehydro-beta-L-rhamnose + NADPH + H+ (R02777, EC 1.1.1.133). Catalysed by dTDP-4-dehydrorhamnose reductase: Cal7507_2069, Cal7507_4252.

Glycogen biosynthesis, glucose-1P => glycogen/starch (module M00854, complete in this genome)
(1) D-Glucose 1-phosphate <=> UDP-glucose. UTP + D-Glucose 1-phosphate <=> Diphosphate + UDP-glucose (R00289, EC 2.7.7.9). Catalysed by UTP--glucose-1-phosphate uridylyltransferase: Cal7507_5838; UTP---glucose-1-phosphate uridylyltransferase: Cal7507_3019.
(2) UDP-glucose <=> Amylose. Reaction R00292. No gene is listed for this step.
(3) From the substrate of step 1: D-Glucose 1-phosphate <=> ADP-glucose. ATP + D-Glucose 1-phosphate <=> Diphosphate + ADP-glucose (R00948, EC 2.7.7.27). Catalysed by glucose-1-phosphate adenylyltransferase: Cal7507_2978.
(4) ADP-glucose <=> Amylose. ADP-glucose + Amylose <=> ADP + Amylose (R02421, EC 2.4.1.21). Catalysed by starch synthase: Cal7507_4296.
(5) Amylose <=> Starch (R02110, EC 2.4.1.18). Catalysed by 1,4-alpha-glucan branching enzyme: Cal7507_5856; 1,4-alpha-glucan branching enzyme: Cal7507_1845.

Lipoic acid biosynthesis, plants and bacteria, octanoyl-ACP => dihydrolipoyl-E2/H (module M00881, complete in this genome)
(1) Octanoyl-[acp] <=> [Lipoyl-carrier protein E2]-N6-octanoyl-L-lysine. Octanoyl-[acp] + Lipoyl-carrier protein E2 <=> [Lipoyl-carrier protein E2]-N6-octanoyl-L-lysine + Acyl-carrier protein (R12427, EC 2.3.1.181). Catalysed by lipoyl(octanoyl) transferase: Cal7507_0726.
(2) [Lipoyl-carrier protein E2]-N6-octanoyl-L-lysine <=> Enzyme N6-(dihydrolipoyl)lysine. [Lipoyl-carrier protein E2]-N6-octanoyl-L-lysine + [Fe-S] cluster scaffold protein carrying a [4Fe-4S]2+ cluster + 2 S-Adenosyl-L-methionine + 2 Reduced [2Fe-2S] ferredoxin + 8 H+ <=> Enzyme N6-(dihydrolipoyl)lysine + [Fe-S] cluster scaffold protein + 2 Hydrogen sulfide + 4 Fe2+ + 2 L-Methionine + 2 5'-Deoxyadenosine + 2 Oxidized [2Fe-2S] ferredoxin (R12423, EC 2.8.1.8). Catalysed by lipoyl synthase: Cal7507_3118, Cal7507_4733.
(3) From the substrate of step 1: Octanoyl-[acp] <=> [Glycine cleavage system H]-N6-octanoyl-L-lysine. Octanoyl-[acp] + Glycine cleavage system H <=> [Glycine cleavage system H]-N6-octanoyl-L-lysine + Acyl-carrier protein (R12428, EC 2.3.1.181). Catalysed by lipoyl(octanoyl) transferase: Cal7507_0726.
(4) [Glycine cleavage system H]-N6-octanoyl-L-lysine <=> Dihydrolipoylprotein. [Glycine cleavage system H]-N6-octanoyl-L-lysine + [Fe-S] cluster scaffold protein carrying a [4Fe-4S]2+ cluster + 2 S-Adenosyl-L-methionine + 2 Reduced [2Fe-2S] ferredoxin + 8 H+ <=> Dihydrolipoylprotein + [Fe-S] cluster scaffold protein + 2 Hydrogen sulfide + 4 Fe2+ + 2 L-Methionine + 2 5'-Deoxyadenosine + 2 Oxidized [2Fe-2S] ferredoxin (R12424, EC 2.8.1.8). Catalysed by lipoyl synthase: Cal7507_3118, Cal7507_4733.

Zeaxanthin biosynthesis, lycopene => beta-carotene => zeaxanthin (module M01045, complete in this genome)
(1) Lycopene <=> gamma-Carotene (R05341, EC 5.5.1.19). Catalysed by lycopene cyclase CruA: Cal7507_2436; lycopene cyclase CruP: Cal7507_0656.
(2) gamma-Carotene <=> beta-Carotene (R03824, EC 5.5.1.19). Catalysed by lycopene cyclase CruA: Cal7507_2436; lycopene cyclase CruP: Cal7507_0656.
(3) beta-Carotene => beta-Cryptoxanthin. beta-Carotene + 2 Reduced ferredoxin + H+ + Oxygen <=> beta-Cryptoxanthin + 2 Oxidized ferredoxin + H2O (R07558, EC 1.14.13.-). Catalysed by beta-carotene hydroxylase: Cal7507_5305.
(4) beta-Cryptoxanthin => Zeaxanthin. beta-Cryptoxanthin + 2 Reduced ferredoxin + H+ + Oxygen <=> Zeaxanthin + 2 Oxidized ferredoxin + H2O (R07559, EC 1.14.13.-). Catalysed by beta-carotene hydroxylase: Cal7507_5305.

C10-C20 isoprenoid biosynthesis, bacteria (module M00364, complete in this genome)
(1) Dimethylallyl diphosphate + Isopentenyl diphosphate <=> Geranyl diphosphate. Dimethylallyl diphosphate + Isopentenyl diphosphate <=> Diphosphate + Geranyl diphosphate (R01658, EC 2.5.1.1). Catalysed by geranylgeranyl diphosphate synthase, type II: Cal7507_2674.
(2) Geranyl diphosphate + Isopentenyl diphosphate <=> trans,trans-Farnesyl diphosphate. Geranyl diphosphate + Isopentenyl diphosphate <=> Diphosphate + trans,trans-Farnesyl diphosphate (R02003, EC 2.5.1.10). Catalysed by geranylgeranyl diphosphate synthase, type II: Cal7507_2674.
(3) trans,trans-Farnesyl diphosphate + Isopentenyl diphosphate <=> Geranylgeranyl diphosphate. trans,trans-Farnesyl diphosphate + Isopentenyl diphosphate <=> Diphosphate + Geranylgeranyl diphosphate (R02061, EC 2.5.1.29). Catalysed by geranylgeranyl diphosphate synthase, type II: Cal7507_2674.

Proline biosynthesis, glutamate => proline (module M00015, complete in this genome)
(1) L-Glutamate <=> L-Glutamyl 5-phosphate. ATP + L-Glutamate <=> ADP + L-Glutamyl 5-phosphate (R00239, EC 2.7.2.11). Catalysed by glutamate 5-kinase: Cal7507_0700.
(2) L-Glutamyl 5-phosphate <=> L-Glutamate 5-semialdehyde. L-Glutamate 5-semialdehyde + Orthophosphate + NADP+ <=> L-Glutamyl 5-phosphate + NADPH + H+ (R03313, EC 1.2.1.41). Catalysed by glutamate-5-semialdehyde dehydrogenase: Cal7507_0460, Cal7507_2585.
(3) L-Glutamate 5-semialdehyde <=> (S)-1-Pyrroline-5-carboxylate. L-Glutamate 5-semialdehyde <=> (S)-1-Pyrroline-5-carboxylate + H2O (R03314). Non-enzymatic.
(4) (S)-1-Pyrroline-5-carboxylate <=> L-Proline. L-Proline + NADP+ <=> (S)-1-Pyrroline-5-carboxylate + NADPH + H+ (R01251, EC 1.5.1.2). Catalysed by pyrroline-5-carboxylate reductase: Cal7507_5675.

Acylglycerol degradation (module M00098, complete in this genome)
(1) Triacylglycerol <=> 1,2-Diacyl-sn-glycerol. Triacylglycerol + H2O <=> 1,2-Diacyl-sn-glycerol + Fatty acid (R02250, EC 3.1.1.3). Catalysed by triacylglycerol lipase: Cal7507_2019.
(2) 1,2-Diacyl-sn-glycerol <=> 1-Acylglycerol. 1,2-Diacyl-sn-glycerol + H2O <=> 1-Acylglycerol + Fatty acid (R02687, EC 3.1.1.3). Catalysed by triacylglycerol lipase: Cal7507_2019.
(3) 1-Acylglycerol <=> Glycerol. 1-Acylglycerol + H2O <=> Glycerol + Fatty acid (R01351, EC 3.1.1.23). Catalysed by acylglycerol lipase: Cal7507_3189.

Sulfoquinovosyldiacylglycerol (SQDG) biosynthesis, glucose-1P => SQDG (module M01048, complete in this genome)
(1) D-Glucose 1-phosphate <=> UDP-glucose. Reaction R00289 (Cal7507_5838, Cal7507_3019), as in step 1 of module M00854.
(2) UDP-glucose <=> UDP-6-sulfoquinovose. UDP-glucose + Sulfite <=> UDP-6-sulfoquinovose + H2O (R05775, EC 3.13.1.1). Catalysed by UDP-sulfoquinovose synthase: Cal7507_3592.
(3) UDP-6-sulfoquinovose + 1,2-Diacyl-sn-glycerol <=> Sulfoquinovosyldiacylglycerol. UDP-6-sulfoquinovose + 1,2-Diacyl-sn-glycerol <=> Sulfoquinovosyldiacylglycerol + UDP (R06867). Catalysed by sulfoquinovosyltransferase: Cal7507_3591.

Cysteine biosynthesis, serine => cysteine (module M00021, complete in this genome)
(1) L-Serine <=> O-Acetyl-L-serine. L-Serine + Acetyl-CoA <=> O-Acetyl-L-serine + CoA (R00586, EC 2.3.1.30). Catalysed by serine O-acetyltransferase: Cal7507_0059, Cal7507_1382, Cal7507_2260, Cal7507_3238, Cal7507_5318.
(2) O-Acetyl-L-serine + Hydrogen sulfide <=> L-Cysteine. O-Acetyl-L-serine + Hydrogen sulfide <=> L-Cysteine + Acetate (R00897, EC 2.5.1.47). Catalysed by cysteine synthase: Cal7507_0165, Cal7507_1380, Cal7507_2361, Cal7507_3752.

Assimilatory nitrate reduction, nitrate => ammonia (module M00531, complete in this genome)
(1) Nitrate <=> Nitrite. Nitrite + H2O + 2 Oxidized ferredoxin <=> Nitrate + 2 Reduced ferredoxin (R00791, EC 1.7.7.2). Catalysed by ferredoxin-nitrate reductase: Cal7507_2113.
(2) Nitrite <=> Ammonia. Ammonia + 2 H2O + 6 Oxidized ferredoxin <=> Nitrite + 6 Reduced ferredoxin + 6 H+ (R00790, EC 1.7.7.1). Catalysed by ferredoxin-nitrite reductase: Cal7507_0648, Cal7507_2110.

CAM (Crassulacean acid metabolism), dark (module M00168, complete in this genome)
(1) Phosphoenolpyruvate + CO2 <=> Oxaloacetate. Orthophosphate + Oxaloacetate <=> H2O + Phosphoenolpyruvate + CO2 (R00345, EC 4.1.1.31). Catalysed by phosphoenolpyruvate carboxylase: Cal7507_6141.
(2) Oxaloacetate <=> (S)-Malate. (S)-Malate + NAD+ <=> Oxaloacetate + NADH + H+ (R00342, EC 1.1.1.37). Catalysed by malate dehydrogenase: Cal7507_2202.

Proline degradation, proline => glutamate (module M00970, complete in this genome)
(1) L-Proline <=> (S)-1-Pyrroline-5-carboxylate. L-Proline + Quinone <=> (S)-1-Pyrroline-5-carboxylate + Hydroquinone (R01253, EC 1.5.5.2). Catalysed by RHH-type transcriptional regulator, proline utilization regulon repressor / proline dehydrogenase / delta 1-pyrroline-5-carboxylate dehydrogenase: Cal7507_2206.
(2) (S)-1-Pyrroline-5-carboxylate <=> L-Glutamate 5-semialdehyde. L-Glutamate 5-semialdehyde <=> (S)-1-Pyrroline-5-carboxylate + H2O (R03314). Non-enzymatic.
(3) L-Glutamate 5-semialdehyde <=> L-Glutamate. L-Glutamate 5-semialdehyde + NADP+ + H2O <=> L-Glutamate + NADPH + H+ (R13148, EC 1.2.1.88). Catalysed by RHH-type transcriptional regulator, proline utilization regulon repressor / proline dehydrogenase / delta 1-pyrroline-5-carboxylate dehydrogenase: Cal7507_2206.

Cobalamin biosynthesis, anaerobic, uroporphyrinogen III => sirohydrochlorin => cobyrinate a,c-diamide (module M00924, partly present)
(1) Uroporphyrinogen III <=> Precorrin 2. 2 S-Adenosyl-L-methionine + Uroporphyrinogen III <=> 2 S-Adenosyl-L-homocysteine + Precorrin 2 (R03194, EC 2.1.1.107). Catalysed by uroporphyrin-III C-methyltransferase: Cal7507_3683; uroporphyrinogen III methyltransferase / synthase: Cal7507_3994.
(2) Precorrin 2 <=> Sirohydrochlorin. Reaction R03947. No gene is listed for this step.
(3) Sirohydrochlorin <=> Cobalt-sirohydrochlorin. Sirohydrochlorin + Cobalt ion <=> Cobalt-sirohydrochlorin + 2 H+ (R05807, EC 4.99.1.3). Catalysed by sirohydrochlorin cobaltochelatase: Cal7507_3682.
(4) Cobalt-sirohydrochlorin <=> Cobalt-factor III. Cobalt-sirohydrochlorin + S-Adenosyl-L-methionine <=> Cobalt-factor III + S-Adenosyl-L-homocysteine (R05808, EC 2.1.1.151). Catalysed by precorrin-2/cobalt-factor-2 C20-methyltransferase: Cal7507_0650.
(5) Cobalt-factor III <=> Cobalt-precorrin 4. S-Adenosyl-L-methionine + Cobalt-factor III + Reduced acceptor <=> S-Adenosyl-L-homocysteine + Cobalt-precorrin 4 + Acceptor (R11580, EC 2.1.1.272). Catalysed by cobalt-precorrin 5A hydrolase / cobalt-factor III methyltransferase / precorrin-3B C17-methyltransferase: Cal7507_3455.
(6) Cobalt-precorrin 4 <=> Cobalt-precorrin 5A. Cobalt-precorrin 4 + S-Adenosyl-L-methionine <=> Cobalt-precorrin 5A + S-Adenosyl-L-homocysteine (R05810, EC 2.1.1.271). Catalysed by precorrin-4/cobalt-precorrin-4 C11-methyltransferase: Cal7507_0790.
(7) Cobalt-precorrin 5A <=> Cobalt-precorrin 5B. Cobalt-precorrin 5A + H2O <=> Cobalt-precorrin 5B + Acetaldehyde (R07772, EC 3.7.1.12). Catalysed by cobalt-precorrin 5A hydrolase: Cal7507_0982; cobalt-precorrin 5A hydrolase / cobalt-factor III methyltransferase / precorrin-3B C17-methyltransferase: Cal7507_3455.
(8) Cobalt-precorrin 5B <=> Cobalt-precorrin 6. Cobalt-precorrin 5B + S-Adenosyl-L-methionine <=> Cobalt-precorrin 6 + S-Adenosyl-L-homocysteine (R07773, EC 2.1.1.195). Catalysed by cobalt-precorrin-5B (C1)-methyltransferase: Cal7507_0298.
(9) Cobalt-precorrin 6 <=> Cobalt-dihydro-precorrin 6. Cobalt-precorrin 6 + NADH + H+ <=> Cobalt-dihydro-precorrin 6 + NAD+ (R05812, EC 1.3.1.106). Catalysed by precorrin-6A/cobalt-precorrin-6A reductase: Cal7507_5794.
(10) Cobalt-dihydro-precorrin 6 <=> Cobalt-precorrin 7. Cobalt-dihydro-precorrin 6 + S-Adenosyl-L-methionine <=> Cobalt-precorrin 7 + S-Adenosyl-L-homocysteine + CO2 (R07774, EC 2.1.1.196). Catalysed by precorrin-6B C5,15-methyltransferase / cobalt-precorrin-6B C5,C15-methyltransferase: Cal7507_4623; cobalt-precorrin-6B (C15)-methyltransferase: Cal7507_0831.
(11) Cobalt-precorrin 7 <=> Cobalt-precorrin 8. Cobalt-precorrin 7 + S-Adenosyl-L-methionine <=> Cobalt-precorrin 8 + S-Adenosyl-L-homocysteine (R07775, EC 2.1.1.289). Catalysed by precorrin-6B C5,15-methyltransferase / cobalt-precorrin-6B C5,C15-methyltransferase: Cal7507_4623.
(12) Cobalt-precorrin 8 <=> Cobyrinate (R05814, EC 5.4.99.60). Catalysed by precorrin-8X/cobalt-precorrin-8 methylmutase: Cal7507_0240, Cal7507_0649, Cal7507_2495.
(13) Cobyrinate <=> Cob(II)yrinate a,c diamide. Cobyrinate + 2 L-Glutamine + 2 ATP + 2 H2O <=> Cob(II)yrinate a,c diamide + 2 L-Glutamate + 2 ADP + 2 Orthophosphate (R05815, EC 6.3.5.11). Catalysed by cobyrinic acid a,c-diamide synthase: Cal7507_4563.

Glycolysis (Embden-Meyerhof pathway), glucose => pyruvate (module M00001, partly present)
(1) alpha-D-Glucose <=> alpha-D-Glucose 6-phosphate. ATP + alpha-D-Glucose <=> ADP + alpha-D-Glucose 6-phosphate (R01786, EC 2.7.1.2). Catalysed by glucokinase: Cal7507_2012; glucokinase: Cal7507_0693, Cal7507_5327. Alternatively: Polyphosphate + alpha-D-Glucose <=> Polyphosphate + alpha-D-Glucose 6-phosphate (R02189, EC 2.7.1.63). Catalysed by polyphosphate glucokinase: Cal7507_3945.
(2) alpha-D-Glucose 6-phosphate <=> D-Fructose 6-phosphate. Reaction R13199 (Cal7507_0802), as in step 9 of module M00004.
(3) D-Fructose 6-phosphate <=> D-Fructose 1,6-bisphosphate. Reaction R00756 or R05805. No gene is listed for this step.
(4) D-Fructose 1,6-bisphosphate <=> Glycerone phosphate + D-Glyceraldehyde 3-phosphate. Reaction R01068 (Cal7507_0397, Cal7507_5192), as in step 5 of module M00165.
(5) Glycerone phosphate <=> D-Glyceraldehyde 3-phosphate. Reaction R01015 (Cal7507_2637), as in step 4 of module M00165.
(6) D-Glyceraldehyde 3-phosphate <=> 3-Phospho-D-glyceroyl phosphate. Reaction R01061 (Cal7507_2852, Cal7507_0037), as in step 3 of module M00165. Alternatively: Reaction R01063 (Cal7507_0037), as in step 3 of module M00165.
(7) 3-Phospho-D-glyceroyl phosphate <=> 3-Phospho-D-glycerate. Reaction R01512 (Cal7507_1185), as in step 2 of module M00165.
(8) 3-Phospho-D-glycerate <=> 2-Phospho-D-glycerate. Reaction R01518 (Cal7507_3482), as in step 4 of module M00002.
(9) 2-Phospho-D-glycerate <=> Phosphoenolpyruvate. Reaction R00658 (Cal7507_2132), as in step 5 of module M00002.
(10) Phosphoenolpyruvate <=> Pyruvate. Reaction R00200 (Cal7507_5304, Cal7507_5653), as in step 6 of module M00002.

Citrate cycle (TCA cycle, Krebs cycle) (module M00009, partly present)
(1) Acetyl-CoA + Oxaloacetate <=> Citrate. Reaction R00351 (Cal7507_2382), as in step 1 of module M00010.
(2) Citrate <=> Isocitrate. Reaction R01325 (Cal7507_4078), as in step 2 of module M00010. Then: Reaction R01900 (Cal7507_4078), as in step 2 of module M00010. Alternatively: Reaction R01324 (Cal7507_4078), as in step 2 of module M00010.
(3) Isocitrate <=> 2-Oxoglutarate. Reaction R01899 (Cal7507_6116), as in step 3 of module M00010. Then: Reaction R00268 (Cal7507_6116), as in step 3 of module M00010. Alternatively: Reaction R00267 (Cal7507_6116), as in step 3 of module M00010.
(4) 2-Oxoglutarate + Enzyme N6-(lipoyl)lysine => [Dihydrolipoyllysine-residue succinyltransferase] S-succinyldihydrolipoyllysine. Reaction R00621 then R03316 or R01700. No gene is listed for this step.
(5) [Dihydrolipoyllysine-residue succinyltransferase] S-succinyldihydrolipoyllysine => Succinyl-CoA + Enzyme N6-(dihydrolipoyl)lysine. Reaction R02570. No gene is listed for this step.
(6) Enzyme N6-(dihydrolipoyl)lysine <=> Enzyme N6-(lipoyl)lysine. Reaction R07618 (Cal7507_5463), as in step 4 of module M00307.
(7) Succinyl-CoA <=> Succinate. ATP + Succinate + CoA <=> ADP + Orthophosphate + Succinyl-CoA (R00405, EC 6.2.1.5). Catalysed by succinyl-CoA synthetase alpha subunit: Cal7507_2577; succinyl-CoA synthetase beta subunit: Cal7507_2576.
(8) Succinate <=> Fumarate. Quinone + Succinate <=> Hydroquinone + Fumarate (R02164, EC 1.3.5.1). Catalysed by succinate dehydrogenase flavoprotein subunit: Cal7507_2832; succinate dehydrogenase cytochrome b subunit: Cal7507_5115.
(9) Fumarate <=> (S)-Malate. Reaction R01082. No gene is listed for this step.
(10) (S)-Malate <=> Oxaloacetate. Reaction R00342 (Cal7507_2202), as in step 2 of module M00168.

Tetrahydrofolate biosynthesis, GTP => THF (module M00126, partly present)
(1) GTP <=> Formamidopyrimidine nucleoside triphosphate. Reaction R00428 (Cal7507_0706, Cal7507_5582), as in step 1 of module M00988.
(2) Formamidopyrimidine nucleoside triphosphate <=> 2,5-Diaminopyrimidine nucleoside triphosphate. Reaction R05046 (Cal7507_0706, Cal7507_5582), as in step 2 of module M00988.
(3) 2,5-Diaminopyrimidine nucleoside triphosphate <=> 2,5-Diamino-6-(5'-triphosphoryl-3',4'-trihydroxy-2'-oxopentyl)-amino-4-oxopyrimidine. Reaction R05048 (Cal7507_0706, Cal7507_5582), as in step 3 of module M00988.
(4) 2,5-Diamino-6-(5'-triphosphoryl-3',4'-trihydroxy-2'-oxopentyl)-amino-4-oxopyrimidine <=> 7,8-Dihydroneopterin 3'-triphosphate. Reaction R04639 (Cal7507_0706, Cal7507_5582), as in step 4 of module M00988.
(5) 7,8-Dihydroneopterin 3'-triphosphate <=> Dihydroneopterin phosphate. Reaction R04638. No gene is listed for this step.
(6) Dihydroneopterin phosphate <=> 7,8-Dihydroneopterin. Reaction R04621. No gene is listed for this step.
Alternative to steps 5-6: 7,8-Dihydroneopterin 3'-triphosphate <=> 7,8-Dihydroneopterin. 7,8-Dihydroneopterin 3'-triphosphate + 3 H2O <=> 7,8-Dihydroneopterin + 3 Orthophosphate (R04620, EC 3.1.3.1). Catalysed by alkaline phosphatase: Cal7507_1562.
(7) 7,8-Dihydroneopterin <=> 6-(Hydroxymethyl)-7,8-dihydropterin. 7,8-Dihydroneopterin <=> Glycolaldehyde + 6-(Hydroxymethyl)-7,8-dihydropterin (R03504, EC 4.1.2.25). Catalysed by 7,8-dihydroneopterin aldolase/epimerase/oxygenase: Cal7507_2239.
(8) 6-(Hydroxymethyl)-7,8-dihydropterin <=> 6-Hydroxymethyl-7,8-dihydropterin diphosphate. ATP + 6-(Hydroxymethyl)-7,8-dihydropterin <=> AMP + 6-Hydroxymethyl-7,8-dihydropterin diphosphate (R03503, EC 2.7.6.3). Catalysed by 2-amino-4-hydroxy-6-hydroxymethyldihydropteridine diphosphokinase: Cal7507_4612.
(9) From the product of step 7: 6-(Hydroxymethyl)-7,8-dihydropterin <=> Dihydropteroate. 6-(Hydroxymethyl)-7,8-dihydropterin + 4-Aminobenzoate <=> Dihydropteroate + H2O (R03066, EC 2.5.1.15). Catalysed by dihydropteroate synthase: Cal7507_2636.
(10) From the product of step 8: 6-Hydroxymethyl-7,8-dihydropterin diphosphate <=> Dihydropteroate. 6-Hydroxymethyl-7,8-dihydropterin diphosphate + 4-Aminobenzoate <=> Diphosphate + Dihydropteroate (R03067, EC 2.5.1.15). Catalysed by dihydropteroate synthase: Cal7507_2636.
(11) Dihydropteroate <=> Dihydrofolate. ATP + Dihydropteroate + L-Glutamate <=> ADP + Orthophosphate + Dihydrofolate (R02237, EC 6.3.2.12, 6.3.2.17). Catalysed by dihydrofolate synthase / folylpolyglutamate synthase: Cal7507_1730.
(12) Dihydrofolate <=> Tetrahydrofolate. Reaction R00936 or R00939. No gene is listed for this step.

Valine/isoleucine biosynthesis, pyruvate => valine / 2-oxobutanoate => isoleucine (module M00019, partly present)
(1) Pyruvate <=> (S)-2-Acetolactate. (S)-2-Acetolactate + CO2 <=> 2 Pyruvate (R00226, EC 2.2.1.6). Catalysed by acetolactate synthase I/II/III large subunit: Cal7507_3297, Cal7507_4344; acetolactate synthase I/III small subunit: Cal7507_0282.
(2) (S)-2-Acetolactate <=> 3-Hydroxy-3-methyl-2-oxobutanoic acid (R05071, EC 1.1.1.86). Catalysed by ketol-acid reductoisomerase: Cal7507_1826.
(3) 3-Hydroxy-3-methyl-2-oxobutanoic acid => (R)-2,3-Dihydroxy-3-methylbutanoate. (R)-2,3-Dihydroxy-3-methylbutanoate + NADP+ <=> 3-Hydroxy-3-methyl-2-oxobutanoic acid + NADPH + H+ (R04440, EC 1.1.1.86). Catalysed by ketol-acid reductoisomerase: Cal7507_1826.
Alternative to steps 2-3: (S)-2-Acetolactate => (R)-2,3-Dihydroxy-3-methylbutanoate. (R)-2,3-Dihydroxy-3-methylbutanoate + NADP+ <=> (S)-2-Acetolactate + NADPH + H+ (R04439, EC 1.1.1.86). Catalysed by ketol-acid reductoisomerase: Cal7507_1826.
(4) (R)-2,3-Dihydroxy-3-methylbutanoate <=> 3-Methyl-2-oxobutanoic acid. (R)-2,3-Dihydroxy-3-methylbutanoate <=> 3-Methyl-2-oxobutanoic acid + H2O (R04441, EC 4.2.1.9). Catalysed by dihydroxy-acid dehydratase: Cal7507_1768.
(5) 3-Methyl-2-oxobutanoic acid <=> L-Valine. Reaction R01214. No gene is listed for this step.
(6) New starting compound: 2-Oxobutanoate <=> (S)-2-Aceto-2-hydroxybutanoate. Pyruvate + 2-Oxobutanoate <=> (S)-2-Aceto-2-hydroxybutanoate + CO2 (R08648, EC 2.2.1.6). Catalysed by acetolactate synthase I/II/III large subunit: Cal7507_3297, Cal7507_4344; acetolactate synthase I/III small subunit: Cal7507_0282.
(7) (S)-2-Aceto-2-hydroxybutanoate <=> (R)-3-Hydroxy-3-methyl-2-oxopentanoate (R05069, EC 1.1.1.86). Catalysed by ketol-acid reductoisomerase: Cal7507_1826.
(8) (R)-3-Hydroxy-3-methyl-2-oxopentanoate => (R)-2,3-Dihydroxy-3-methylpentanoate. (R)-2,3-Dihydroxy-3-methylpentanoate + NADP+ <=> (R)-3-Hydroxy-3-methyl-2-oxopentanoate + NADPH + H+ (R05068, EC 1.1.1.86). Catalysed by ketol-acid reductoisomerase: Cal7507_1826.
(9) (R)-2,3-Dihydroxy-3-methylpentanoate <=> (S)-3-Methyl-2-oxopentanoic acid. (R)-2,3-Dihydroxy-3-methylpentanoate <=> (S)-3-Methyl-2-oxopentanoic acid + H2O (R05070, EC 4.2.1.9). Catalysed by dihydroxy-acid dehydratase: Cal7507_1768.
(10) (S)-3-Methyl-2-oxopentanoic acid <=> L-Isoleucine. Reaction R02199. No gene is listed for this step.

Histidine biosynthesis, PRPP => histidine (module M00026, partly present)
(1) 5-Phospho-alpha-D-ribose 1-diphosphate <=> 1-(5-Phospho-D-ribosyl)-ATP. 1-(5-Phospho-D-ribosyl)-ATP + Diphosphate <=> ATP + 5-Phospho-alpha-D-ribose 1-diphosphate (R01071, EC 2.4.2.17). Catalysed by ATP phosphoribosyltransferase: Cal7507_0548; ATP phosphoribosyltransferase regulatory subunit: Cal7507_4937.
(2) 1-(5-Phospho-D-ribosyl)-ATP <=> Phosphoribosyl-AMP. 1-(5-Phospho-D-ribosyl)-ATP + H2O <=> Phosphoribosyl-AMP + Diphosphate (R04035, EC 3.6.1.31). Catalysed by phosphoribosyl-AMP cyclohydrolase / phosphoribosyl-ATP pyrophosphohydrolase: Cal7507_4429.
(3) Phosphoribosyl-AMP <=> 5-(5-Phospho-D-ribosylaminoformimino)-1-(5-phosphoribosyl)-imidazole-4-carboxamide. Phosphoribosyl-AMP + H2O <=> 5-(5-Phospho-D-ribosylaminoformimino)-1-(5-phosphoribosyl)-imidazole-4-carboxamide (R04037, EC 3.5.4.19). Catalysed by phosphoribosyl-AMP cyclohydrolase / phosphoribosyl-ATP pyrophosphohydrolase: Cal7507_4429.
(4) 5-(5-Phospho-D-ribosylaminoformimino)-1-(5-phosphoribosyl)-imidazole-4-carboxamide <=> N-(5'-Phospho-D-1'-ribulosylformimino)-5-amino-1-(5''-phospho-D-ribosyl)-4-imidazolecarboxamide (R04640, EC 5.3.1.16). Catalysed by phosphoribosylformimino-5-aminoimidazole carboxamide ribotide isomerase: Cal7507_1673.
(5) N-(5'-Phospho-D-1'-ribulosylformimino)-5-amino-1-(5''-phospho-D-ribosyl)-4-imidazolecarboxamide <=> D-erythro-1-(Imidazol-4-yl)glycerol 3-phosphate. N-(5'-Phospho-D-1'-ribulosylformimino)-5-amino-1-(5''-phospho-D-ribosyl)-4-imidazolecarboxamide + L-Glutamine <=> D-erythro-1-(Imidazol-4-yl)glycerol 3-phosphate + 1-(5'-Phosphoribosyl)-5-amino-4-imidazolecarboxamide + L-Glutamate (R04558, EC 4.3.2.10). Catalysed by imidazole glycerol-phosphate synthase subunit HisF: Cal7507_2662, Cal7507_5347; imidazole glycerol-phosphate synthase subunit HisH: Cal7507_4110, Cal7507_5348.
(6) D-erythro-1-(Imidazol-4-yl)glycerol 3-phosphate <=> 3-(Imidazol-4-yl)-2-oxopropyl phosphate. D-erythro-1-(Imidazol-4-yl)glycerol 3-phosphate <=> 3-(Imidazol-4-yl)-2-oxopropyl phosphate + H2O (R03457, EC 4.2.1.19). Catalysed by imidazoleglycerol-phosphate dehydratase: Cal7507_2629.
(7) 3-(Imidazol-4-yl)-2-oxopropyl phosphate <=> L-Histidinol phosphate. L-Histidinol phosphate + 2-Oxoglutarate <=> 3-(Imidazol-4-yl)-2-oxopropyl phosphate + L-Glutamate (R03243, EC 2.6.1.9). Catalysed by histidinol-phosphate aminotransferase: Cal7507_0550, Cal7507_4789.
(8) L-Histidinol phosphate <=> L-Histidinol. Reaction R03013. No gene is listed for this step.
(9) L-Histidinol <=> L-Histidinal. L-Histidinol + NAD+ <=> L-Histidinal + NADH + H+ (R03012, EC 1.1.1.23). Catalysed by histidinol dehydrogenase: Cal7507_3099, Cal7507_4430.
(10) L-Histidinal <=> L-Histidine. L-Histidinal + H2O + NAD+ <=> L-Histidine + NADH + H+ (R01163, EC 1.1.1.23). Catalysed by histidinol dehydrogenase: Cal7507_3099, Cal7507_4430.

Photorespiration (module M00532, partly present)
(1) D-Ribulose 1,5-bisphosphate <=> 2-Phosphoglycolate + 3-Phospho-D-glycerate. D-Ribulose 1,5-bisphosphate + Oxygen <=> 3-Phospho-D-glycerate + 2-Phosphoglycolate (R03140, EC 4.1.1.39). Catalysed by ribulose-bisphosphate carboxylase large chain: Cal7507_0321; ribulose-bisphosphate carboxylase small chain: Cal7507_0319.
(2) 2-Phosphoglycolate <=> Glycolate. 2-Phosphoglycolate + H2O <=> Glycolate + Orthophosphate (R01334, EC 3.1.3.18). Catalysed by phosphoglycolate phosphatase: Cal7507_0555, Cal7507_1904, Cal7507_2839.
(3) Glycolate + Oxygen <=> Glyoxylate + Hydrogen peroxide (R00475, EC 1.1.3.15). Catalysed by glycolate dehydrogenase FAD-linked subunit: Cal7507_2747; glycolate dehydrogenase FAD-binding subunit: Cal7507_1033; glycolate dehydrogenase iron-sulfur subunit: Cal7507_1032.
(4) Hydrogen peroxide => Oxygen. 2 Hydrogen peroxide <=> Oxygen + 2 H2O (R00009, EC 1.11.1.6). Catalysed by catalase: Cal7507_5503.
(5) From the product of step 3: Glyoxylate + L-Glutamate <=> 2-Oxoglutarate + Glycine. Glycine + 2-Oxoglutarate <=> Glyoxylate + L-Glutamate (R00372, EC 2.6.1.44, 2.6.1.-). Catalysed by alanine-glyoxylate transaminase / serine-glyoxylate transaminase / serine-pyruvate transaminase: Cal7507_0547; 2-aminoadipate transaminase: Cal7507_2335.
Alternative to step 5: Glyoxylate <=> Glycine. L-Alanine + Glyoxylate <=> Pyruvate + Glycine (R00369, EC 2.6.1.44, 2.6.1.-). Catalysed by alanine-glyoxylate transaminase / serine-glyoxylate transaminase / serine-pyruvate transaminase: Cal7507_0547; 2-aminoadipate transaminase: Cal7507_2335.
(6) Glycine <=> L-Serine. 5,10-Methylenetetrahydrofolate + Glycine + H2O <=> Tetrahydrofolate + L-Serine (R00945, EC 2.1.2.1). Catalysed by glycine hydroxymethyltransferase: Cal7507_3782.
(7) L-Serine + Glyoxylate <=> Hydroxypyruvate + Glycine (R00588, EC 2.6.1.45). Catalysed by alanine-glyoxylate transaminase / serine-glyoxylate transaminase / serine-pyruvate transaminase: Cal7507_0547.
(8) Hydroxypyruvate <=> D-Glycerate. Reaction R01388 or R01392. No gene is listed for this step.
(9) D-Glycerate <=> 3-Phospho-D-glycerate. ATP + D-Glycerate <=> ADP + 3-Phospho-D-glycerate (R01514, EC 2.7.1.31). Catalysed by D-glycerate 3-kinase: Cal7507_5178.
(10) From the product of step 7: Glycine <=> Ammonia. Reaction R01221 (Cal7507_4702, Cal7507_5463, Cal7507_4700, Cal7507_4701), as in step 4 of module M00621.

Riboflavin biosynthesis, plants and bacteria, GTP => riboflavin/FMN/FAD (module M00125, partly present)
(1) GTP <=> 2,5-Diamino-6-(5-phospho-D-ribosylamino)pyrimidin-4(3H)-one. GTP + 4 H2O <=> Formate + 2,5-Diamino-6-(5-phospho-D-ribosylamino)pyrimidin-4(3H)-one + 2 Orthophosphate (R00425, EC 3.5.4.25). Catalysed by 3,4-dihydroxy 2-butanone 4-phosphate synthase / GTP cyclohydrolase II: Cal7507_2130.
(2) 2,5-Diamino-6-(5-phospho-D-ribosylamino)pyrimidin-4(3H)-one <=> 5-Amino-6-(5'-phosphoribosylamino)uracil. 2,5-Diamino-6-(5-phospho-D-ribosylamino)pyrimidin-4(3H)-one + H2O <=> 5-Amino-6-(5'-phosphoribosylamino)uracil + Ammonia (R03459, EC 3.5.4.26). Catalysed by diaminohydroxyphosphoribosylaminopyrimidine deaminase / 5-amino-6-(5-phosphoribosylamino)uracil reductase: Cal7507_0874.
(3) 5-Amino-6-(5'-phosphoribosylamino)uracil <=> 5-Amino-6-(5'-phospho-D-ribitylamino)uracil. 5-Amino-6-(5'-phospho-D-ribitylamino)uracil + NADP+ <=> 5-Amino-6-(5'-phosphoribosylamino)uracil + NADPH + H+ (R03458, EC 1.1.1.193). Catalysed by diaminohydroxyphosphoribosylaminopyrimidine deaminase / 5-amino-6-(5-phosphoribosylamino)uracil reductase: Cal7507_0874.
(4) 5-Amino-6-(5'-phospho-D-ribitylamino)uracil <=> 5-Amino-6-(1-D-ribitylamino)uracil. Reaction R07280. No gene is listed for this step.
(5) New starting compound: D-Ribulose 5-phosphate <=> L-3,4-Dihydroxybutan-2-one 4-phosphate. D-Ribulose 5-phosphate <=> L-3,4-Dihydroxybutan-2-one 4-phosphate + Formate (R07281, EC 4.1.99.12). Catalysed by 3,4-dihydroxy 2-butanone 4-phosphate synthase / GTP cyclohydrolase II: Cal7507_2130.
(6) 5-Amino-6-(1-D-ribitylamino)uracil + L-3,4-Dihydroxybutan-2-one 4-phosphate <=> 6,7-Dimethyl-8-(D-ribityl)lumazine. 5-Amino-6-(1-D-ribitylamino)uracil + L-3,4-Dihydroxybutan-2-one 4-phosphate <=> 6,7-Dimethyl-8-(D-ribityl)lumazine + 2 H2O + Orthophosphate (R04457, EC 2.5.1.78). Catalysed by 6,7-dimethyl-8-ribityllumazine synthase: Cal7507_2583.
(7) 6,7-Dimethyl-8-(D-ribityl)lumazine <=> Riboflavin. 2 6,7-Dimethyl-8-(D-ribityl)lumazine <=> Riboflavin + 5-Amino-6-(1-D-ribitylamino)uracil (R00066, EC 2.5.1.9). Catalysed by riboflavin synthase: Cal7507_1613.
(8) Riboflavin <=> FMN. ATP + Riboflavin <=> ADP + FMN (R00549, EC 2.7.1.26). Catalysed by riboflavin kinase / FMN adenylyltransferase: Cal7507_2732.
(9) FMN <=> FAD. ATP + FMN <=> Diphosphate + FAD (R00161, EC 2.7.7.2). Catalysed by riboflavin kinase / FMN adenylyltransferase: Cal7507_2732.

Cobalamin biosynthesis, cobyrinate a,c-diamide => cobalamin (module M00122, partly present)
(1) Cob(II)yrinate a,c diamide <=> Adenosyl cobyrinate a,c diamide. 2 ATP + 2 Cob(II)yrinate a,c diamide + [Reduced NADPH---hemoprotein reductase] <=> 2 Triphosphate + 2 Adenosyl cobyrinate a,c diamide + [Oxidized NADPH---hemoprotein reductase] (R12184, EC 2.5.1.17). Catalysed by cob(I)alamin adenosyltransferase: Cal7507_0216; cob(I)alamin adenosyltransferase: Cal7507_3425, Cal7507_5154.
(2) Adenosyl cobyrinate a,c diamide <=> Adenosyl cobyrinate hexaamide. Adenosyl cobyrinate a,c diamide + 4 L-Glutamine + 4 ATP + 4 H2O <=> Adenosyl cobyrinate hexaamide + 4 L-Glutamate + 4 Orthophosphate + 4 ADP (R05225, EC 6.3.5.10). Catalysed by adenosylcobyric acid synthase: Cal7507_3953.
